Pathway: C5-Branched dibasic acid metabolism - Bacillus sp. R45
KEGG pathway bacx00660
Organism: Bacillus sp. R45 (Prokaryotes > Bacteria > Bacilli > Bacillus)
Genes are placed on KEGG's reference pathway by orthology. The organism may not use every step.
Only part of this genome's gene assignments is listed here.
Class: Metabolism > Carbohydrate metabolism

[Reactions]
- (R)-2-Methylmalate <=> 2-Methylmaleate. (R)-2-Methylmalate <=> 2-Methylmaleate + H2O (R03896, EC 4.2.1.35). Catalysed by 3-isopropylmalate/(R)-2-methylmalate dehydratase small subunit: leuD (L3V45_13225).
- 2-Methylmaleate <=> D-erythro-3-Methylmalate. 2-Methylmaleate + H2O <=> D-erythro-3-Methylmalate (R03898, EC 4.2.1.35). Catalysed by 3-isopropylmalate/(R)-2-methylmalate dehydratase small subunit: leuD.
- D-erythro-3-Methylmalate <=> 2-Oxobutanoate. 2-Oxobutanoate + CO2 + NADH + H+ <=> D-erythro-3-Methylmalate + NAD+ (R00994, EC 1.1.1.85). Catalysed by 3-isopropylmalate dehydrogenase: leuB (L3V45_13235).
- Pyruvate => (S)-2-Acetolactate. (S)-2-Acetolactate + CO2 <=> 2 Pyruvate (R00226, EC 2.2.1.6). Catalysed by acetolactate synthase I/III small subunit: ilvN (L3V45_13250).
- Itaconate <=> Itaconyl-CoA. ATP + Itaconate + CoA <=> ADP + Orthophosphate + Itaconyl-CoA (R02404, EC 6.2.1.5). Catalysed by succinyl-CoA synthetase alpha subunit: sucD (L3V45_07955); succinyl-CoA synthetase beta subunit: sucC (L3V45_07950).
